Valine, leucine and isoleucine degradation in an organism or community that the file does not name
Subsystem of gel_base_model (margu2/iGEL604-GEM), a genome-scale metabolic model of an organism or community that the file does not name. It holds 37 reactions and 29 genes.

1. acetyl-CoA:acetyl-CoA C-acetyltransferase (R00238), EC 2.3.1.9, 2.3.1.16
   2 Acetyl-CoA <-> CoA + Acetoacetyl-CoA  (system)
   Genes: IB49_09535 or IB49_01860 or IB49_07135
   Note: Included by getKEGGModelForOrganism (using HMMs)

2. succinyl-CoA:acetoacetate CoA-transferase (R00410), EC 2.8.3.5
   Succinyl-CoA + Acetoacetate <-> Succinate + Acetoacetyl-CoA  (system)
   Genes: IB49_01875
   Note: Included by getKEGGModelForOrganism (using HMMs)

3. Acetoacetate:CoA ligase (AMP-forming) (R01357), EC 6.2.1.16
   ATP + CoA + Acetoacetate <-> Diphosphate + AMP + Acetoacetyl-CoA  (system)
   Genes: IB49_17760
   Note: Included by getKEGGModelForOrganism (using HMMs)

4. 2-Methyl-3-oxopropanoate:NAD+ oxidoreductase (CoA-propanoylating) (R00922), EC 1.2.1.27
   NAD+ + CoA + 2-Methyl-3-oxopropanoate -> NADH + CO2 + H+ + Propanoyl-CoA  (system)
   Genes: IB49_01755
   Note: Included by getKEGGModelForOrganism (using HMMs)

5. acetyl-CoA:propanoyl-CoA 2-C-acetyltransferase; (R00927), EC 2.3.1.9, 2.3.1.16
   Acetyl-CoA + Propanoyl-CoA <-> CoA + 2-Methylacetoacetyl-CoA  (system)
   Genes: IB49_01860 or IB49_07135
   Note: Included by getKEGGModelForOrganism (using HMMs)

6. (2S,3S)-3-hydroxy-2-methylbutanoyl-CoA:NAD+ oxidoreductase (R04203), EC 1.1.1.35, 1.1.1.178
   NAD+ + (2S,3S)-3-Hydroxy-2-methylbutanoyl-CoA <-> NADH + H+ + 2-Methylacetoacetyl-CoA  (system)
   Genes: IB49_09530
   Note: Included by getKEGGModelForOrganism (using HMMs)

7. propanoyl-CoA:carbon-dioxide ligase (ADP-forming) (R01859), EC 6.4.1.3
   ATP + Propanoyl-CoA + HCO3- <-> ADP + Orthophosphate + (S)-Methylmalonyl-CoA  (system)
   Genes: IB49_18380 or IB49_18360 or IB49_03790 or IB49_03530
   Note: Included by getKEGGModelForOrganism (using HMMs)

8. Methylmalonyl-CoA epimerase (R02765), EC 5.1.99.1
   (R)-Methylmalonyl-CoA <-> (S)-Methylmalonyl-CoA  (system)
   Genes: IB49_03535
   Note: Included by getKEGGModelForOrganism (using HMMs)

9. L-leucine:NAD+ oxidoreductase (deaminating) (R01088), EC 1.4.1.9
   H2O + NAD+ + L-Leucine <-> NADH + Ammonia + H+ + 4-Methyl-2-oxopentanoate  (system)
   Genes: IB49_03695
   Note: Included by getKEGGModelForOrganism (using HMMs)

10. L-Leucine:2-oxoglutarate aminotransferase (R01090), EC 2.6.1.6, 2.6.1.42, 2.6.1.67
   2-Oxoglutarate + L-Leucine <-> L-Glutamate + 4-Methyl-2-oxopentanoate  (system)
   Genes: IB49_05190
   Note: Included by getKEGGModelForOrganism (using HMMs)

11. L-Valine:2-oxoglutarate aminotransferase (R01214), EC 2.6.1.6, 2.6.1.42
   2-Oxoglutarate + L-Valine <-> L-Glutamate + 3-Methyl-2-oxobutanoic acid  (system)
   Genes: IB49_05190
   Note: Included by getKEGGModelForOrganism (using HMMs)

12. L-Isoleucine:2-oxoglutarate aminotransferase (R02199), EC 2.6.1.42
   2-Oxoglutarate + L-Isoleucine <-> L-Glutamate + (S)-3-Methyl-2-oxopentanoic acid  (system)
   Genes: IB49_05190
   Note: Included by getKEGGModelForOrganism (using HMMs)

13. L-3-amino-isobutanoate:2-oxoglutarate aminotransferase (R04188), EC 2.6.1.22
   2-Oxoglutarate + L-3-Aminoisobutanoate <-> L-Glutamate + (S)-Methylmalonate semialdehyde  (system)
   Genes: IB49_11235
   Note: Included by getKEGGModelForOrganism (using HMMs)

14. (S)-Methylmalonate semialdehyde:NAD+ oxidoreductase (R03869), EC 1.2.1.3
   H2O + NAD+ + (S)-Methylmalonate semialdehyde <-> NADH + H+ + Methylmalonate  (system)
   Genes: IB49_05715
   Note: Included by getKEGGModelForOrganism (using HMMs)

15. methylmalonate:CoA ligase (AMP-forming) (R03383), EC 6.2.1.-
   ATP + CoA + Methylmalonate <-> Diphosphate + AMP + (R)-Methylmalonyl-CoA  (system)
   Genes: IB49_13605
   Note: Included by getKEGGModelForOrganism (using HMMs)

16. (R)-Methylmalonyl-CoA CoA-carbonylmutase (R00833), EC 5.4.99.2
   (R)-Methylmalonyl-CoA <-> Succinyl-CoA  (system)
   Genes: IB49_03630
   Note: Included by getKEGGModelForOrganism (using HMMs)

17. L-Alanine:3-oxopropanoate aminotransferase (R04187), EC 2.6.1.18
   L-Alanine + (S)-Methylmalonate semialdehyde <-> Pyruvate + L-3-Aminoisobutanoate  (system)
   Genes: IB49_17520
   Note: Included by getKEGGModelForOrganism (using HMMs)

18. 3-Hydroxy-2-methylpropanoate:NAD+ oxidoreductase (R05066), EC 1.1.1.31, 1.1.1.35
   NAD+ + (S)-3-Hydroxyisobutyrate <-> NADH + H+ + (S)-Methylmalonate semialdehyde  (system)
   Genes: IB49_15410 or IB49_09530
   Note: Included by getKEGGModelForOrganism (using HMMs)

19. rxn07434 (R07603), EC 1.2.4.4
   Thiamin diphosphate + (S)-3-Methyl-2-oxopentanoic acid -> CO2 + 2-Methyl-1-hydroxybutyl-ThPP  (system)
   Genes: IB49_08605 or IB49_08600 or IB49_03675
   Note: Included by getKEGGModelForOrganism (using HMMs)

20. rxn07435 (R07604), EC 1.2.4.4
   Enzyme N6-(lipoyl)lysine + 2-Methyl-1-hydroxybutyl-ThPP -> Thiamin diphosphate + [Dihydrolipoyllysine-residue (2-methylpropanoyl)transferase] S-(2-methylbutanoyl)dihydrolipoyllysine  (system)
   Genes: IB49_08605 or IB49_08600 or IB49_03675
   Note: Included by getKEGGModelForOrganism (using HMMs)

21. rxn07430 (R07599), EC 1.2.4.4
   Thiamin diphosphate + 3-Methyl-2-oxobutanoic acid -> CO2 + 2-Methyl-1-hydroxypropyl-ThPP  (system)
   Genes: IB49_08605 or IB49_08600 or IB49_03675
   Note: Included by getKEGGModelForOrganism (using HMMs)

22. rxn07431 (R07600), EC 1.2.4.4
   Enzyme N6-(lipoyl)lysine + 2-Methyl-1-hydroxypropyl-ThPP -> Thiamin diphosphate + [Dihydrolipoyllysine-residue (2-methylpropanoyl)transferase] S-(2-methylpropanoyl)dihydrolipoyllysine  (system)
   Genes: IB49_08605 or IB49_08600 or IB49_03675
   Note: Included by getKEGGModelForOrganism (using HMMs)

23. rxn07432 (R07601), EC 1.2.4.4
   Thiamin diphosphate + 4-Methyl-2-oxopentanoate -> CO2 + 3-Methyl-1-hydroxybutyl-ThPP  (system)
   Genes: IB49_08605 or IB49_08600 or IB49_03675
   Note: Included by getKEGGModelForOrganism (using HMMs)

24. rxn07433 (R07602), EC 1.2.4.4
   Enzyme N6-(lipoyl)lysine + 3-Methyl-1-hydroxybutyl-ThPP -> Thiamin diphosphate + [Dihydrolipoyllysine-residue (2-methylpropanoyl)transferase] S-(3-methylbutanoyl)dihydrolipoyllysine  (system)
   Genes: IB49_08605 or IB49_08600 or IB49_03675
   Note: Included by getKEGGModelForOrganism (using HMMs)

25. 3-methylbutanoyl-CoA:enzyme N6-(dihydrolipoyl)lysine S-(3-methylbutanoyl)transferase (R04097), EC 2.3.1.168
   3-Methylbutanoyl-CoA + Enzyme N6-(dihydrolipoyl)lysine <-> CoA + [Dihydrolipoyllysine-residue (2-methylpropanoyl)transferase] S-(3-methylbutanoyl)dihydrolipoyllysine  (system)
   Genes: IB49_15575
   Note: Included by getKEGGModelForOrganism (using HMMs)

26. 2-methylpropanoyl-CoA:enzyme N6-(dihydrolipoyl)lysine S-(2-methylpropanoyl)transferase (R02662), EC 2.3.1.168
   2-Methylpropanoyl-CoA + Enzyme N6-(dihydrolipoyl)lysine <-> CoA + [Dihydrolipoyllysine-residue (2-methylpropanoyl)transferase] S-(2-methylpropanoyl)dihydrolipoyllysine  (system)
   Genes: IB49_15575
   Note: Included by getKEGGModelForOrganism (using HMMs)

27. (S)-2-methylbutanoyl-CoA:enzyme N6-(dihydrolipoyl)lysine S-(2-methylbutanoyl)transferase (R03174), EC 2.3.1.168
   Enzyme N6-(dihydrolipoyl)lysine + (S)-2-Methylbutanoyl-CoA <-> CoA + [Dihydrolipoyllysine-residue (2-methylpropanoyl)transferase] S-(2-methylbutanoyl)dihydrolipoyllysine  (system)
   Genes: IB49_15575
   Note: Included by getKEGGModelForOrganism (using HMMs)

28. L-valine:NAD+ oxidoreductase(deaminating) (R01434), EC 1.4.1.9, 1.4.1.23
   H2O + NAD+ + L-Valine <-> NADH + Ammonia + H+ + 3-Methyl-2-oxobutanoic acid  (system)
   Genes: IB49_03695
   Note: Included by getKEGGModelForOrganism (using HMMs)

29. (S)-3-Hydroxy-3-methylglutaryl-CoA hydro-lyase (trans-3-methylglutaconyl-CoA-forming) (R02085), EC 4.2.1.18
   (S)-3-Hydroxy-3-methylglutaryl-CoA <-> H2O + 3-Methylglutaconyl-CoA  (system)
   Genes: IB49_05315
   Note: Included by getKEGGModelForOrganism (using HMMs)

30. 3-Methylcrotonoyl-CoA:carbon-dioxide ligase (ADP-forming) (R04138), EC 6.4.1.4
   ATP + HCO3- + 3-Methylcrotonyl-CoA <-> ADP + Orthophosphate + 3-Methylglutaconyl-CoA  (system)
   Genes: IB49_18380 or IB49_18360
   Note: Included by getKEGGModelForOrganism (using HMMs)

31. 2-methylpropanoyl-CoA:(acceptor) 2,3-oxidoreductase (R02661), EC 1.3.8.1, 1.3.8.7, 1.3.99.12, 1.3.99.-
   Acceptor + 2-Methylpropanoyl-CoA <-> Reduced acceptor + 2-Methylprop-2-enoyl-CoA  (system)
   Genes: IB49_09520 or IB49_18350 or IB49_15415
   Note: Included by getKEGGModelForOrganism (using HMMs)

32. (S)-2-methylbutanoyl-CoA:acceptor 2,3-oxidoreductase (R03172), EC 1.3.8.1, 1.3.8.7, 1.3.99.12
   Acceptor + (S)-2-Methylbutanoyl-CoA <-> Reduced acceptor + 2-Methylbut-2-enoyl-CoA  (system)
   Genes: IB49_09520 or IB49_18350 or IB49_15415
   Note: Included by getKEGGModelForOrganism (using HMMs)

33. (2S,3S)-3-Hydroxy-2-methylbutanoyl-CoA hydro-liase (R04204), EC 4.2.1.17
   (2S,3S)-3-Hydroxy-2-methylbutanoyl-CoA <-> H2O + 2-Methylbut-2-enoyl-CoA  (system)
   Genes: IB49_09530 or IB49_05315
   Note: Included by getKEGGModelForOrganism (using HMMs)

34. (S)-3-Hydroxyisobutyryl-CoA hydro-lyase (R04224), EC 4.2.1.17
   H2O + 2-Methylprop-2-enoyl-CoA <-> (S)-3-Hydroxyisobutyryl-CoA  (system)
   Genes: IB49_09530 or IB49_05315
   Note: Included by getKEGGModelForOrganism (using HMMs)

35. 3-methylbutanoyl-CoA:electron-transfer flavoprotein 2,3-oxidoreductase (R04095), EC 1.3.8.4, 1.3.8.7
   FAD + 3-Methylbutanoyl-CoA <-> FADH2 + 3-Methylcrotonyl-CoA  (system)
   Genes: IB49_09520 or IB49_15415
   Note: Included by getKEGGModelForOrganism (using HMMs)

36. 3-hydroxyisovaleryl-CoA hydro-lyase (R04137), EC 4.2.1.17
   3-Hydroxyisovaleryl-CoA <-> H2O + 3-Methylcrotonyl-CoA  (system)
   Genes: IB49_09530 or IB49_05315
   Note: Included by getKEGGModelForOrganism (using HMMs)

37. enzyme N6-(dihydrolipoyl)lysine:NAD+ oxidoreductase (R07618), EC 1.8.1.4
   NAD+ + Enzyme N6-(dihydrolipoyl)lysine <-> NADH + H+ + Enzyme N6-(lipoyl)lysine  (system)
   Genes: IB49_15580
   Note: Included by getKEGGModelForOrganism (using HMMs)